A KEGG organism pathway
Organism: Listeria monocytogenes FSL R2-561 (Prokaryotes > Bacteria > Bacilli > Listeria) (part 1 of 6)
Genes are placed on KEGG's reference pathway by orthology. The organism may not use every step.

## Reaction sequence 1
1) Acetyl-[acyl-carrier protein] + Malonyl-[acyl-carrier protein] <=> Acetoacetyl-[acp]. Acetyl-[acyl-carrier protein] + Malonyl-[acyl-carrier protein] <=> Acetoacetyl-[acp] + CO2 + Acyl-carrier protein (R04355, EC 2.3.1.179). Catalysed by 3-oxoacyl-[acyl-carrier-protein] synthase II: LMKG_00108.
2) Acetoacetyl-[acp] <=> (3R)-3-Hydroxybutanoyl-[acyl-carrier protein]. (3R)-3-Hydroxybutanoyl-[acyl-carrier protein] + NADP+ <=> Acetoacetyl-[acp] + NADPH + H+ (R04533, EC 1.1.1.100). Catalysed by 3-oxoacyl-[acyl-carrier protein] reductase: LMKG_00531, LMKG_00822, LMKG_02017.
3) (3R)-3-Hydroxybutanoyl-[acyl-carrier protein] <=> But-2-enoyl-[acyl-carrier protein]. (3R)-3-Hydroxybutanoyl-[acyl-carrier protein] <=> But-2-enoyl-[acyl-carrier protein] + H2O (R04428, EC 4.2.1.59). Catalysed by 3-hydroxyacyl-[acyl-carrier-protein] dehydratase: LMKG_03212.
4) But-2-enoyl-[acyl-carrier protein] <=> Butyryl-[acp]. Butyryl-[acp] + NAD+ <=> But-2-enoyl-[acyl-carrier protein] + NADH + H+ (R04429, EC 1.3.1.9). Catalysed by enoyl-[acyl-carrier protein] reductase I: LMKG_01955; enoyl-[acyl-carrier protein] reductase II: LMKG_01058. Alternatively: Butyryl-[acp] + NADP+ <=> But-2-enoyl-[acyl-carrier protein] + NADPH + H+ (R04430, EC 1.3.1.10, 1.3.1.104). Catalysed by enoyl-[acyl-carrier protein] reductase I: LMKG_01955; enoyl-[acyl-carrier protein] reductase III: LMKG_02669.
5) Butyryl-[acp] + Malonyl-[acyl-carrier protein] <=> 3-Oxohexanoyl-[acp]. Butyryl-[acp] + Malonyl-[acyl-carrier protein] <=> 3-Oxohexanoyl-[acp] + CO2 + Acyl-carrier protein (R04952, EC 2.3.1.179). Catalysed by 3-oxoacyl-[acyl-carrier-protein] synthase II: LMKG_00108.
6) 3-Oxohexanoyl-[acp] <=> (3R)-3-Hydroxyhexanoyl-[acyl-carrier protein]. (3R)-3-Hydroxyhexanoyl-[acyl-carrier protein] + NADP+ <=> 3-Oxohexanoyl-[acp] + NADPH + H+ (R04953, EC 1.1.1.100). Catalysed by 3-oxoacyl-[acyl-carrier protein] reductase: LMKG_00531, LMKG_00822, LMKG_02017.
7) (3R)-3-Hydroxyhexanoyl-[acyl-carrier protein] <=> trans-Hex-2-enoyl-[acp]. (3R)-3-Hydroxyhexanoyl-[acyl-carrier protein] <=> trans-Hex-2-enoyl-[acp] + H2O (R04954, EC 4.2.1.59). Catalysed by 3-hydroxyacyl-[acyl-carrier-protein] dehydratase: LMKG_03212.
8) trans-Hex-2-enoyl-[acp] <=> Hexanoyl-[acp]. Hexanoyl-[acp] + NAD+ <=> trans-Hex-2-enoyl-[acp] + NADH + H+ (R04955, EC 1.3.1.9). Catalysed by enoyl-[acyl-carrier protein] reductase I: LMKG_01955; enoyl-[acyl-carrier protein] reductase II: LMKG_01058. Alternatively: Hexanoyl-[acp] + NADP+ <=> trans-Hex-2-enoyl-[acp] + NADPH + H+ (R04956, EC 1.3.1.10, 1.3.1.104). Catalysed by enoyl-[acyl-carrier protein] reductase I: LMKG_01955; enoyl-[acyl-carrier protein] reductase III: LMKG_02669.
9) Hexanoyl-[acp] + Malonyl-[acyl-carrier protein] <=> 3-Oxooctanoyl-[acp]. Hexanoyl-[acp] + Malonyl-[acyl-carrier protein] <=> 3-Oxooctanoyl-[acp] + CO2 + Acyl-carrier protein (R04957, EC 2.3.1.179). Catalysed by 3-oxoacyl-[acyl-carrier-protein] synthase II: LMKG_00108.
10) 3-Oxooctanoyl-[acp] <=> (3R)-3-Hydroxyoctanoyl-[acyl-carrier protein]. (3R)-3-Hydroxyoctanoyl-[acyl-carrier protein] + NADP+ <=> 3-Oxooctanoyl-[acp] + NADPH + H+ (R04536, EC 1.1.1.100). Catalysed by 3-oxoacyl-[acyl-carrier protein] reductase: LMKG_00531, LMKG_00822, LMKG_02017.
11) (3R)-3-Hydroxyoctanoyl-[acyl-carrier protein] <=> trans-Oct-2-enoyl-[acp]. (3R)-3-Hydroxyoctanoyl-[acyl-carrier protein] <=> trans-Oct-2-enoyl-[acp] + H2O (R04537, EC 4.2.1.59). Catalysed by 3-hydroxyacyl-[acyl-carrier-protein] dehydratase: LMKG_03212.
12) trans-Oct-2-enoyl-[acp] <=> Octanoyl-[acp]. Octanoyl-[acp] + NAD+ <=> trans-Oct-2-enoyl-[acp] + NADH + H+ (R04958, EC 1.3.1.9). Catalysed by enoyl-[acyl-carrier protein] reductase I: LMKG_01955; enoyl-[acyl-carrier protein] reductase II: LMKG_01058. Alternatively: Octanoyl-[acp] + NADP+ <=> trans-Oct-2-enoyl-[acp] + NADPH + H+ (R04959, EC 1.3.1.10, 1.3.1.104). Catalysed by enoyl-[acyl-carrier protein] reductase I: LMKG_01955; enoyl-[acyl-carrier protein] reductase III: LMKG_02669.
13) Octanoyl-[acp] + Malonyl-[acyl-carrier protein] <=> 3-Oxodecanoyl-[acp]. Octanoyl-[acp] + Malonyl-[acyl-carrier protein] <=> 3-Oxodecanoyl-[acp] + CO2 + Acyl-carrier protein (R04960, EC 2.3.1.179). Catalysed by 3-oxoacyl-[acyl-carrier-protein] synthase II: LMKG_00108.
14) 3-Oxodecanoyl-[acp] <=> (3R)-3-Hydroxydecanoyl-[acyl-carrier protein]. (3R)-3-Hydroxydecanoyl-[acyl-carrier protein] + NADP+ <=> 3-Oxodecanoyl-[acp] + NADPH (R04534, EC 1.1.1.100). Catalysed by 3-oxoacyl-[acyl-carrier protein] reductase: LMKG_00531, LMKG_00822, LMKG_02017.
15) (3R)-3-Hydroxydecanoyl-[acyl-carrier protein] <=> trans-Dec-2-enoyl-[acp]. (3R)-3-Hydroxydecanoyl-[acyl-carrier protein] <=> trans-Dec-2-enoyl-[acp] + H2O (R04535, EC 4.2.1.59). Catalysed by 3-hydroxyacyl-[acyl-carrier-protein] dehydratase: LMKG_03212.
16) trans-Dec-2-enoyl-[acp] <=> Decanoyl-[acp]. Decanoyl-[acp] + NAD+ <=> trans-Dec-2-enoyl-[acp] + NADH + H+ (R04961, EC 1.3.1.9). Catalysed by enoyl-[acyl-carrier protein] reductase I: LMKG_01955; enoyl-[acyl-carrier protein] reductase II: LMKG_01058. Alternatively: Decanoyl-[acp] + NADP+ <=> trans-Dec-2-enoyl-[acp] + NADPH + H+ (R04962, EC 1.3.1.10, 1.3.1.104). Catalysed by enoyl-[acyl-carrier protein] reductase I: LMKG_01955; enoyl-[acyl-carrier protein] reductase III: LMKG_02669.
17) Decanoyl-[acp] + Malonyl-[acyl-carrier protein] <=> 3-Oxododecanoyl-[acp]. Decanoyl-[acp] + Malonyl-[acyl-carrier protein] <=> 3-Oxododecanoyl-[acp] + CO2 + Acyl-carrier protein (R04963, EC 2.3.1.179). Catalysed by 3-oxoacyl-[acyl-carrier-protein] synthase II: LMKG_00108.
18) 3-Oxododecanoyl-[acp] <=> (3R)-3-Hydroxydodecanoyl-[acyl-carrier protein]. (3R)-3-Hydroxydodecanoyl-[acyl-carrier protein] + NADP+ <=> 3-Oxododecanoyl-[acp] + NADPH + H+ (R04964, EC 1.1.1.100). Catalysed by 3-oxoacyl-[acyl-carrier protein] reductase: LMKG_00531, LMKG_00822, LMKG_02017.
19) (3R)-3-Hydroxydodecanoyl-[acyl-carrier protein] <=> trans-Dodec-2-enoyl-[acp]. (3R)-3-Hydroxydodecanoyl-[acyl-carrier protein] <=> trans-Dodec-2-enoyl-[acp] + H2O (R04965, EC 4.2.1.59). Catalysed by 3-hydroxyacyl-[acyl-carrier-protein] dehydratase: LMKG_03212.
20) trans-Dodec-2-enoyl-[acp] <=> Dodecanoyl-[acyl-carrier protein]. Dodecanoyl-[acyl-carrier protein] + NAD+ <=> trans-Dodec-2-enoyl-[acp] + NADH + H+ (R04724, EC 1.3.1.9). Catalysed by enoyl-[acyl-carrier protein] reductase I: LMKG_01955; enoyl-[acyl-carrier protein] reductase II: LMKG_01058. Alternatively: Dodecanoyl-[acyl-carrier protein] + NADP+ <=> trans-Dodec-2-enoyl-[acp] + NADPH + H+ (R04725, EC 1.3.1.10, 1.3.1.104). Catalysed by enoyl-[acyl-carrier protein] reductase I: LMKG_01955; enoyl-[acyl-carrier protein] reductase III: LMKG_02669.
21) Dodecanoyl-[acyl-carrier protein] + Malonyl-[acyl-carrier protein] <=> 3-Oxotetradecanoyl-[acp]. Dodecanoyl-[acyl-carrier protein] + Malonyl-[acyl-carrier protein] <=> 3-Oxotetradecanoyl-[acp] + CO2 + Acyl-carrier protein (R04726, EC 2.3.1.179). Catalysed by 3-oxoacyl-[acyl-carrier-protein] synthase II: LMKG_00108.
22) 3-Oxotetradecanoyl-[acp] <=> (3R)-3-Hydroxytetradecanoyl-[acyl-carrier protein]. (3R)-3-Hydroxytetradecanoyl-[acyl-carrier protein] + NADP+ <=> 3-Oxotetradecanoyl-[acp] + NADPH + H+ (R04566, EC 1.1.1.100). Catalysed by 3-oxoacyl-[acyl-carrier protein] reductase: LMKG_00531, LMKG_00822, LMKG_02017.
23) (3R)-3-Hydroxytetradecanoyl-[acyl-carrier protein] <=> trans-Tetradec-2-enoyl-[acp]. (3R)-3-Hydroxytetradecanoyl-[acyl-carrier protein] <=> trans-Tetradec-2-enoyl-[acp] + H2O (R04568, EC 4.2.1.59). Catalysed by 3-hydroxyacyl-[acyl-carrier-protein] dehydratase: LMKG_03212.
24) trans-Tetradec-2-enoyl-[acp] <=> Tetradecanoyl-[acp]. Tetradecanoyl-[acp] + NAD+ <=> trans-Tetradec-2-enoyl-[acp] + NADH + H+ (R04966, EC 1.3.1.9). Catalysed by enoyl-[acyl-carrier protein] reductase I: LMKG_01955; enoyl-[acyl-carrier protein] reductase II: LMKG_01058. Alternatively: Tetradecanoyl-[acp] + NADP+ <=> trans-Tetradec-2-enoyl-[acp] + NADPH + H+ (R04967, EC 1.3.1.10, 1.3.1.104). Catalysed by enoyl-[acyl-carrier protein] reductase I: LMKG_01955; enoyl-[acyl-carrier protein] reductase III: LMKG_02669.
25) Tetradecanoyl-[acp] + Malonyl-[acyl-carrier protein] <=> 3-Oxohexadecanoyl-[acp]. Tetradecanoyl-[acp] + Malonyl-[acyl-carrier protein] <=> 3-Oxohexadecanoyl-[acp] + CO2 + Acyl-carrier protein (R04968, EC 2.3.1.179). Catalysed by 3-oxoacyl-[acyl-carrier-protein] synthase II: LMKG_00108.
26) 3-Oxohexadecanoyl-[acp] <=> (3R)-3-Hydroxypalmitoyl-[acyl-carrier protein]. (3R)-3-Hydroxypalmitoyl-[acyl-carrier protein] + NADP+ <=> 3-Oxohexadecanoyl-[acp] + NADPH + H+ (R04543, EC 1.1.1.100). Catalysed by 3-oxoacyl-[acyl-carrier protein] reductase: LMKG_00531, LMKG_00822, LMKG_02017.
27) (3R)-3-Hydroxypalmitoyl-[acyl-carrier protein] <=> trans-Hexadec-2-enoyl-[acp]. (3R)-3-Hydroxypalmitoyl-[acyl-carrier protein] <=> trans-Hexadec-2-enoyl-[acp] + H2O (R04544, EC 4.2.1.59). Catalysed by 3-hydroxyacyl-[acyl-carrier-protein] dehydratase: LMKG_03212.
28) trans-Hexadec-2-enoyl-[acp] <=> Hexadecanoyl-[acp]. Hexadecanoyl-[acp] + NAD+ <=> trans-Hexadec-2-enoyl-[acp] + NADH + H+ (R04969, EC 1.3.1.9). Catalysed by enoyl-[acyl-carrier protein] reductase I: LMKG_01955; enoyl-[acyl-carrier protein] reductase II: LMKG_01058. Alternatively: Hexadecanoyl-[acp] + NADP+ <=> trans-Hexadec-2-enoyl-[acp] + NADPH + H+ (R04970, EC 1.3.1.10, 1.3.1.104). Catalysed by enoyl-[acyl-carrier protein] reductase I: LMKG_01955; enoyl-[acyl-carrier protein] reductase III: LMKG_02669.

## Reaction sequence 2
1) Uroporphyrinogen III <=> Precorrin 2. 2 S-Adenosyl-L-methionine + Uroporphyrinogen III <=> 2 S-Adenosyl-L-homocysteine + Precorrin 2 (R03194, EC 2.1.1.107). Catalysed by uroporphyrinogen III methyltransferase / synthase: LMKG_01727.
2) Precorrin 2 <=> Sirohydrochlorin. Precorrin 2 + NAD+ <=> Sirohydrochlorin + NADH + H+ (R03947, EC 1.3.1.76). Catalysed by precorrin-2 dehydrogenase: LMKG_03175.
3) Sirohydrochlorin <=> Cobalt-sirohydrochlorin. Sirohydrochlorin + Cobalt ion <=> Cobalt-sirohydrochlorin + 2 H+ (R05807, EC 4.99.1.3). Catalysed by sirohydrochlorin cobaltochelatase: LMKG_01726.
4) Cobalt-sirohydrochlorin <=> Cobalt-factor III. Cobalt-sirohydrochlorin + S-Adenosyl-L-methionine <=> Cobalt-factor III + S-Adenosyl-L-homocysteine (R05808, EC 2.1.1.151). Catalysed by precorrin-2/cobalt-factor-2 C20-methyltransferase: LMKG_01725.
5) Cobalt-factor III <=> Cobalt-precorrin 4. S-Adenosyl-L-methionine + Cobalt-factor III + Reduced acceptor <=> S-Adenosyl-L-homocysteine + Cobalt-precorrin 4 + Acceptor (R11580, EC 2.1.1.272). Catalysed by precorrin-3B C17-methyltransferase / cobalt-factor III methyltransferase: LMKG_01729.
6) Cobalt-precorrin 4 <=> Cobalt-precorrin 5A. Cobalt-precorrin 4 + S-Adenosyl-L-methionine <=> Cobalt-precorrin 5A + S-Adenosyl-L-homocysteine (R05810, EC 2.1.1.271). Catalysed by precorrin-4/cobalt-precorrin-4 C11-methyltransferase: LMKG_01731.
7) Cobalt-precorrin 5A <=> Cobalt-precorrin 5B. Cobalt-precorrin 5A + H2O <=> Cobalt-precorrin 5B + Acetaldehyde (R07772, EC 3.7.1.12). Catalysed by cobalt-precorrin 5A hydrolase: LMKG_01730.
8) Cobalt-precorrin 5B <=> Cobalt-precorrin 6. Cobalt-precorrin 5B + S-Adenosyl-L-methionine <=> Cobalt-precorrin 6 + S-Adenosyl-L-homocysteine (R07773, EC 2.1.1.195). Catalysed by cobalt-precorrin-5B (C1)-methyltransferase: LMKG_01734.
9) Cobalt-precorrin 6 <=> Cobalt-dihydro-precorrin 6. Cobalt-precorrin 6 + NADH + H+ <=> Cobalt-dihydro-precorrin 6 + NAD+ (R05812, EC 1.3.1.106). Catalysed by precorrin-6A/cobalt-precorrin-6A reductase: LMKG_01728.
10) Cobalt-dihydro-precorrin 6 <=> Cobalt-precorrin 7. Cobalt-dihydro-precorrin 6 + S-Adenosyl-L-methionine <=> Cobalt-precorrin 7 + S-Adenosyl-L-homocysteine + CO2 (R07774, EC 2.1.1.196). Catalysed by cobalt-precorrin-6B (C15)-methyltransferase: LMKG_01732.
11) Cobalt-precorrin 7 <=> Cobalt-precorrin 8. Cobalt-precorrin 7 + S-Adenosyl-L-methionine <=> Cobalt-precorrin 8 + S-Adenosyl-L-homocysteine (R07775, EC 2.1.1.289). Catalysed by cobalt-precorrin-7 (C5)-methyltransferase: LMKG_01733.
12) Cobalt-precorrin 8 <=> Cobyrinate (R05814, EC 5.4.99.60). Catalysed by precorrin-8X/cobalt-precorrin-8 methylmutase: LMKG_01735.
13) Cobyrinate <=> Cob(II)yrinate a,c diamide. Cobyrinate + 2 L-Glutamine + 2 ATP + 2 H2O <=> Cob(II)yrinate a,c diamide + 2 L-Glutamate + 2 ADP + 2 Orthophosphate (R05815, EC 6.3.5.11). Catalysed by cobyrinic acid a,c-diamide synthase: LMKG_01737.

## Reaction sequence 3
1) beta-D-Glucose 6-phosphate <=> D-Glucono-1,5-lactone 6-phosphate. beta-D-Glucose 6-phosphate + NADP+ <=> D-Glucono-1,5-lactone 6-phosphate + NADPH + H+ (R02736, EC 1.1.1.363, 1.1.1.49). Catalysed by glucose-6-phosphate 1-dehydrogenase: LMKG_00350. Alternatively: beta-D-Glucose 6-phosphate + NAD+ <=> D-Glucono-1,5-lactone 6-phosphate + NADH + H+ (R10907, EC 1.1.1.363). Catalysed by glucose-6-phosphate 1-dehydrogenase: LMKG_00350.
2) D-Glucono-1,5-lactone 6-phosphate <=> 6-Phospho-D-gluconate. D-Glucono-1,5-lactone 6-phosphate + H2O <=> 6-Phospho-D-gluconate (R02035, EC 3.1.1.31). Catalysed by 6-phosphogluconolactonase: LMKG_01337.
3) 6-Phospho-D-gluconate <=> D-Ribulose 5-phosphate. 6-Phospho-D-gluconate + NADP+ <=> D-Ribulose 5-phosphate + CO2 + NADPH + H+ (R01528, EC 1.1.1.44). Catalysed by 6-phosphogluconate dehydrogenase: LMKG_00840. Alternatively: 6-Phospho-D-gluconate + NAD+ <=> D-Ribulose 5-phosphate + CO2 + NADH + H+ (R10221, EC 1.1.1.343). Catalysed by 6-phosphogluconate dehydrogenase: LMKG_00840.
4) D-Ribulose 5-phosphate <=> D-Xylulose 5-phosphate (R01529, EC 5.1.3.1). Catalysed by ribulose-phosphate 3-epimerase: LMKG_00520, LMKG_01142, LMKG_01393, LMKG_01400, LMKG_02996, LMKG_02998.
5) From the product of step 3: D-Ribulose 5-phosphate <=> D-Ribose 5-phosphate. D-Ribose 5-phosphate <=> D-Ribulose 5-phosphate (R01056, EC 5.3.1.6). Catalysed by ribose 5-phosphate isomerase A: LMKG_01949; ribose 5-phosphate isomerase B: LMKG_01141, LMKG_01401, LMKG_01569, LMKG_02982, LMKG_02995.
6) D-Ribose 5-phosphate + D-Xylulose 5-phosphate <=> Sedoheptulose 7-phosphate + D-Glyceraldehyde 3-phosphate. Sedoheptulose 7-phosphate + D-Glyceraldehyde 3-phosphate <=> D-Ribose 5-phosphate + D-Xylulose 5-phosphate (R01641, EC 2.2.1.1). Catalysed by transketolase: LMKG_00914, LMKG_01572, LMKG_01891, LMKG_01892, LMKG_02997.
7) Sedoheptulose 7-phosphate + D-Glyceraldehyde 3-phosphate <=> D-Erythrose 4-phosphate + D-Fructose 6-phosphate (R08575, EC 2.2.1.2). Catalysed by transaldolase: LMKG_01571, LMKG_02095.
8) D-Erythrose 4-phosphate + D-Xylulose 5-phosphate <=> D-Fructose 6-phosphate + D-Glyceraldehyde 3-phosphate. D-Fructose 6-phosphate + D-Glyceraldehyde 3-phosphate <=> D-Erythrose 4-phosphate + D-Xylulose 5-phosphate (R01067, EC 2.2.1.1). Catalysed by transketolase: LMKG_00914, LMKG_01572, LMKG_01891, LMKG_01892, LMKG_02997.
9) D-Fructose 6-phosphate <=> alpha-D-Glucose 6-phosphate. alpha-D-Glucose 6-phosphate <=> D-Fructose 6-phosphate (R13199, EC 5.3.1.9). Catalysed by glucose-6-phosphate isomerase: LMKG_03048.
10) alpha-D-Glucose 6-phosphate <=> beta-D-Glucose 6-phosphate (R02739, EC 5.3.1.9). Catalysed by glucose-6-phosphate isomerase: LMKG_03048.

## Reaction sequence 4
1) Pyruvate <=> (S)-2-Acetolactate. (S)-2-Acetolactate + CO2 <=> 2 Pyruvate (R00226, EC 2.2.1.6). Catalysed by acetolactate synthase I/II/III large subunit: LMKG_00320, LMKG_00343; acetolactate synthase I/III small subunit: LMKG_00342.
2) (S)-2-Acetolactate <=> 3-Hydroxy-3-methyl-2-oxobutanoic acid (R05071, EC 1.1.1.86). Catalysed by ketol-acid reductoisomerase: LMKG_00341.
3) 3-Hydroxy-3-methyl-2-oxobutanoic acid => (R)-2,3-Dihydroxy-3-methylbutanoate. (R)-2,3-Dihydroxy-3-methylbutanoate + NADP+ <=> 3-Hydroxy-3-methyl-2-oxobutanoic acid + NADPH + H+ (R04440, EC 1.1.1.86). Catalysed by ketol-acid reductoisomerase: LMKG_00341.
- Alternative to steps 2-3: (S)-2-Acetolactate => (R)-2,3-Dihydroxy-3-methylbutanoate. (R)-2,3-Dihydroxy-3-methylbutanoate + NADP+ <=> (S)-2-Acetolactate + NADPH + H+ (R04439, EC 1.1.1.86). Catalysed by ketol-acid reductoisomerase: LMKG_00341.
4) (R)-2,3-Dihydroxy-3-methylbutanoate <=> 3-Methyl-2-oxobutanoic acid. (R)-2,3-Dihydroxy-3-methylbutanoate <=> 3-Methyl-2-oxobutanoic acid + H2O (R04441, EC 4.2.1.9). Catalysed by dihydroxy-acid dehydratase: LMKG_00344.
5) 3-Methyl-2-oxobutanoic acid <=> L-Valine. L-Valine + 2-Oxoglutarate <=> 3-Methyl-2-oxobutanoic acid + L-Glutamate (R01214, EC 2.6.1.42). Catalysed by branched-chain amino acid aminotransferase: LMKG_01946.
6) New starting compound: 2-Oxobutanoate <=> (S)-2-Aceto-2-hydroxybutanoate. Pyruvate + 2-Oxobutanoate <=> (S)-2-Aceto-2-hydroxybutanoate + CO2 (R08648, EC 2.2.1.6). Catalysed by acetolactate synthase I/II/III large subunit: LMKG_00320, LMKG_00343; acetolactate synthase I/III small subunit: LMKG_00342.
7) (S)-2-Aceto-2-hydroxybutanoate <=> (R)-3-Hydroxy-3-methyl-2-oxopentanoate (R05069, EC 1.1.1.86). Catalysed by ketol-acid reductoisomerase: LMKG_00341.
8) (R)-3-Hydroxy-3-methyl-2-oxopentanoate => (R)-2,3-Dihydroxy-3-methylpentanoate. (R)-2,3-Dihydroxy-3-methylpentanoate + NADP+ <=> (R)-3-Hydroxy-3-methyl-2-oxopentanoate + NADPH + H+ (R05068, EC 1.1.1.86). Catalysed by ketol-acid reductoisomerase: LMKG_00341.
9) (R)-2,3-Dihydroxy-3-methylpentanoate <=> (S)-3-Methyl-2-oxopentanoic acid. (R)-2,3-Dihydroxy-3-methylpentanoate <=> (S)-3-Methyl-2-oxopentanoic acid + H2O (R05070, EC 4.2.1.9). Catalysed by dihydroxy-acid dehydratase: LMKG_00344.
10) (S)-3-Methyl-2-oxopentanoic acid <=> L-Isoleucine. L-Isoleucine + 2-Oxoglutarate <=> (S)-3-Methyl-2-oxopentanoic acid + L-Glutamate (R02199, EC 2.6.1.42). Catalysed by branched-chain amino acid aminotransferase: LMKG_01946.

## Reaction sequence 5
1) 5-Phospho-alpha-D-ribose 1-diphosphate + L-Glutamine <=> 5-Phosphoribosylamine. 5-Phosphoribosylamine + Diphosphate + L-Glutamate <=> L-Glutamine + 5-Phospho-alpha-D-ribose 1-diphosphate + H2O (R01072, EC 2.4.2.14). Catalysed by amidophosphoribosyltransferase: LMKG_02585.
2) 5-Phosphoribosylamine <=> 5'-Phosphoribosylglycinamide. ATP + 5-Phosphoribosylamine + Glycine <=> ADP + Orthophosphate + 5'-Phosphoribosylglycinamide (R04144, EC 6.3.4.13). Catalysed by phosphoribosylamine---glycine ligase: LMKG_02589.
3) 5'-Phosphoribosylglycinamide <=> 5'-Phosphoribosyl-N-formylglycinamide. 10-Formyltetrahydrofolate + 5'-Phosphoribosylglycinamide <=> Tetrahydrofolate + 5'-Phosphoribosyl-N-formylglycinamide (R04325, EC 2.1.2.2). Catalysed by phosphoribosylglycinamide formyltransferase 1: LMKG_02587.
4) 5'-Phosphoribosyl-N-formylglycinamide <=> 2-(Formamido)-N1-(5'-phosphoribosyl)acetamidine. ATP + 5'-Phosphoribosyl-N-formylglycinamide + L-Glutamine + H2O <=> ADP + Orthophosphate + 2-(Formamido)-N1-(5'-phosphoribosyl)acetamidine + L-Glutamate (R04463, EC 6.3.5.3). Catalysed by phosphoribosylformylglycinamidine synthase subunit PurS: LMKG_02582; phosphoribosylformylglycinamidine synthase subunit PurQ / glutaminase: LMKG_02583; phosphoribosylformylglycinamidine synthase subunit PurL: LMKG_02584.
5) 2-(Formamido)-N1-(5'-phosphoribosyl)acetamidine <=> Aminoimidazole ribotide. ATP + 2-(Formamido)-N1-(5'-phosphoribosyl)acetamidine <=> ADP + Orthophosphate + Aminoimidazole ribotide (R04208, EC 6.3.3.1). Catalysed by phosphoribosylformylglycinamidine cyclo-ligase: LMKG_02586.
6) Aminoimidazole ribotide <=> 5-Carboxyamino-1-(5-phospho-D-ribosyl)imidazole. ATP + Aminoimidazole ribotide + HCO3- <=> ADP + Orthophosphate + 5-Carboxyamino-1-(5-phospho-D-ribosyl)imidazole (R07404, EC 6.3.4.18). Catalysed by 5-(carboxyamino)imidazole ribonucleotide synthase: LMKG_02579.
7) 5-Carboxyamino-1-(5-phospho-D-ribosyl)imidazole <=> 1-(5-Phospho-D-ribosyl)-5-amino-4-imidazolecarboxylate (R07405, EC 5.4.99.18). Catalysed by 5-(carboxyamino)imidazole ribonucleotide mutase: LMKG_02578.
8) 1-(5-Phospho-D-ribosyl)-5-amino-4-imidazolecarboxylate <=> 1-(5'-Phosphoribosyl)-5-amino-4-(N-succinocarboxamide)-imidazole. ATP + 1-(5-Phospho-D-ribosyl)-5-amino-4-imidazolecarboxylate + L-Aspartate <=> ADP + Orthophosphate + 1-(5'-Phosphoribosyl)-5-amino-4-(N-succinocarboxamide)-imidazole (R04591, EC 6.3.2.6). Catalysed by phosphoribosylaminoimidazole-succinocarboxamide synthase: LMKG_02581.
9) 1-(5'-Phosphoribosyl)-5-amino-4-(N-succinocarboxamide)-imidazole <=> 1-(5'-Phosphoribosyl)-5-amino-4-imidazolecarboxamide. 1-(5'-Phosphoribosyl)-5-amino-4-(N-succinocarboxamide)-imidazole <=> Fumarate + 1-(5'-Phosphoribosyl)-5-amino-4-imidazolecarboxamide (R04559, EC 4.3.2.2). Catalysed by adenylosuccinate lyase: LMKG_02580.
10) 1-(5'-Phosphoribosyl)-5-amino-4-imidazolecarboxamide <=> 1-(5'-Phosphoribosyl)-5-formamido-4-imidazolecarboxamide. 10-Formyltetrahydrofolate + 1-(5'-Phosphoribosyl)-5-amino-4-imidazolecarboxamide <=> Tetrahydrofolate + 1-(5'-Phosphoribosyl)-5-formamido-4-imidazolecarboxamide (R04560, EC 2.1.2.3). Catalysed by phosphoribosylaminoimidazolecarboxamide formyltransferase / IMP cyclohydrolase: LMKG_02588.
11) 1-(5'-Phosphoribosyl)-5-formamido-4-imidazolecarboxamide <=> IMP. IMP + H2O <=> 1-(5'-Phosphoribosyl)-5-formamido-4-imidazolecarboxamide (R01127, EC 3.5.4.10). Catalysed by phosphoribosylaminoimidazolecarboxamide formyltransferase / IMP cyclohydrolase: LMKG_02588.

## Reaction sequence 6
1) 5-Phospho-alpha-D-ribose 1-diphosphate <=> 1-(5-Phospho-D-ribosyl)-ATP. 1-(5-Phospho-D-ribosyl)-ATP + Diphosphate <=> ATP + 5-Phospho-alpha-D-ribose 1-diphosphate (R01071, EC 2.4.2.17). Catalysed by ATP phosphoribosyltransferase: LMKG_01326; ATP phosphoribosyltransferase regulatory subunit: LMKG_01325.
2) 1-(5-Phospho-D-ribosyl)-ATP <=> Phosphoribosyl-AMP. 1-(5-Phospho-D-ribosyl)-ATP + H2O <=> Phosphoribosyl-AMP + Diphosphate (R04035, EC 3.6.1.31). Catalysed by phosphoribosyl-ATP pyrophosphohydrolase: LMKG_01333.
3) Phosphoribosyl-AMP <=> 5-(5-Phospho-D-ribosylaminoformimino)-1-(5-phosphoribosyl)-imidazole-4-carboxamide. Phosphoribosyl-AMP + H2O <=> 5-(5-Phospho-D-ribosylaminoformimino)-1-(5-phosphoribosyl)-imidazole-4-carboxamide (R04037, EC 3.5.4.19). Catalysed by phosphoribosyl-AMP cyclohydrolase: LMKG_01332.
4) 5-(5-Phospho-D-ribosylaminoformimino)-1-(5-phosphoribosyl)-imidazole-4-carboxamide <=> N-(5'-Phospho-D-1'-ribulosylformimino)-5-amino-1-(5''-phospho-D-ribosyl)-4-imidazolecarboxamide (R04640, EC 5.3.1.16). Catalysed by phosphoribosylformimino-5-aminoimidazole carboxamide ribotide isomerase: LMKG_01330.
5) N-(5'-Phospho-D-1'-ribulosylformimino)-5-amino-1-(5''-phospho-D-ribosyl)-4-imidazolecarboxamide <=> D-erythro-1-(Imidazol-4-yl)glycerol 3-phosphate. N-(5'-Phospho-D-1'-ribulosylformimino)-5-amino-1-(5''-phospho-D-ribosyl)-4-imidazolecarboxamide + L-Glutamine <=> D-erythro-1-(Imidazol-4-yl)glycerol 3-phosphate + 1-(5'-Phosphoribosyl)-5-amino-4-imidazolecarboxamide + L-Glutamate (R04558, EC 4.3.2.10). Catalysed by imidazole glycerol-phosphate synthase subunit HisF: LMKG_01331; imidazole glycerol-phosphate synthase subunit HisH: LMKG_01329.
6) D-erythro-1-(Imidazol-4-yl)glycerol 3-phosphate <=> 3-(Imidazol-4-yl)-2-oxopropyl phosphate. D-erythro-1-(Imidazol-4-yl)glycerol 3-phosphate <=> 3-(Imidazol-4-yl)-2-oxopropyl phosphate + H2O (R03457, EC 4.2.1.19). Catalysed by imidazoleglycerol-phosphate dehydratase: LMKG_01328.
7) 3-(Imidazol-4-yl)-2-oxopropyl phosphate <=> L-Histidinol phosphate. L-Histidinol phosphate + 2-Oxoglutarate <=> 3-(Imidazol-4-yl)-2-oxopropyl phosphate + L-Glutamate (R03243, EC 2.6.1.9). Catalysed by histidinol-phosphate aminotransferase: LMKG_00409.
8) L-Histidinol phosphate <=> L-Histidinol. L-Histidinol phosphate + H2O <=> L-Histidinol + Orthophosphate (R03013, EC 3.1.3.15). Catalysed by histidinol-phosphatase (PHP family): LMKG_01324.
9) L-Histidinol <=> L-Histidinal. L-Histidinol + NAD+ <=> L-Histidinal + NADH + H+ (R03012, EC 1.1.1.23). Catalysed by histidinol dehydrogenase: LMKG_01327.
10) L-Histidinal <=> L-Histidine. L-Histidinal + H2O + NAD+ <=> L-Histidine + NADH + H+ (R01163, EC 1.1.1.23). Catalysed by histidinol dehydrogenase: LMKG_01327.

## Reaction sequence 7
1) alpha-D-Glucose <=> alpha-D-Glucose 6-phosphate. ATP + alpha-D-Glucose <=> ADP + alpha-D-Glucose 6-phosphate (R01786, EC 2.7.1.2). Catalysed by glucokinase: LMKG_00880.
2) alpha-D-Glucose 6-phosphate <=> D-Fructose 6-phosphate. Reaction R13199 (LMKG_03048), as in step 9 of reaction sequence 3.
3) D-Fructose 6-phosphate <=> D-Fructose 1,6-bisphosphate. ATP + D-Fructose 6-phosphate <=> ADP + D-Fructose 1,6-bisphosphate (R00756, EC 2.7.1.11). Catalysed by 6-phosphofructokinase 1: LMKG_00637.
4) D-Fructose 1,6-bisphosphate <=> Glycerone phosphate + D-Glyceraldehyde 3-phosphate (R01068, EC 4.1.2.13). Catalysed by fructose-bisphosphate aldolase, class II: LMKG_00181, LMKG_00182, LMKG_01554.
5) Glycerone phosphate <=> D-Glyceraldehyde 3-phosphate. D-Glyceraldehyde 3-phosphate <=> Glycerone phosphate (R01015, EC 5.3.1.1). Catalysed by triosephosphate isomerase (TIM): LMKG_01568, LMKG_02679.
6) D-Glyceraldehyde 3-phosphate <=> 3-Phospho-D-glyceroyl phosphate. D-Glyceraldehyde 3-phosphate + Orthophosphate + NAD+ <=> 3-Phospho-D-glyceroyl phosphate + NADH + H+ (R01061, EC 1.2.1.12). Catalysed by glyceraldehyde 3-phosphate dehydrogenase (phosphorylating): LMKG_02677.
7) 3-Phospho-D-glyceroyl phosphate <=> 3-Phospho-D-glycerate. ATP + 3-Phospho-D-glycerate <=> ADP + 3-Phospho-D-glyceroyl phosphate (R01512, EC 2.7.2.3). Catalysed by phosphoglycerate kinase: LMKG_02678.
8) 3-Phospho-D-glycerate <=> 2-Phospho-D-glycerate. 2-Phospho-D-glycerate <=> 3-Phospho-D-glycerate (R01518, EC 5.4.2.11, 5.4.2.12). Catalysed by 2,3-bisphosphoglycerate-dependent phosphoglycerate mutase: LMKG_00104; 2,3-bisphosphoglycerate-independent phosphoglycerate mutase: LMKG_02680.
9) 2-Phospho-D-glycerate <=> Phosphoenolpyruvate. 2-Phospho-D-glycerate <=> Phosphoenolpyruvate + H2O (R00658, EC 4.2.1.11). Catalysed by enolase 1/2/3: LMKG_02681.
10) Phosphoenolpyruvate <=> Pyruvate. ATP + Pyruvate <=> ADP + Phosphoenolpyruvate (R00200, EC 2.7.1.40). Catalysed by pyruvate kinase: LMKG_00638.

## Reaction sequence 8
1) L-Aspartate <=> 4-Phospho-L-aspartate. ATP + L-Aspartate <=> ADP + 4-Phospho-L-aspartate (R00480, EC 2.7.2.4). Catalysed by aspartate kinase: LMKG_00779, LMKG_03040, LMKG_03118.
2) 4-Phospho-L-aspartate <=> L-Aspartate 4-semialdehyde. L-Aspartate 4-semialdehyde + Orthophosphate + NADP+ <=> 4-Phospho-L-aspartate + NADPH + H+ (R02291, EC 1.2.1.11). Catalysed by aspartate-semialdehyde dehydrogenase: LMKG_00778.
3) L-Aspartate 4-semialdehyde <=> (2S,4S)-4-Hydroxy-2,3,4,5-tetrahydrodipicolinate. L-Aspartate 4-semialdehyde + Pyruvate <=> (2S,4S)-4-Hydroxy-2,3,4,5-tetrahydrodipicolinate + H2O (R10147, EC 4.3.3.7). Catalysed by 4-hydroxy-tetrahydrodipicolinate synthase: LMKG_00780.
4) (2S,4S)-4-Hydroxy-2,3,4,5-tetrahydrodipicolinate <=> 2,3,4,5-Tetrahydrodipicolinate. 2,3,4,5-Tetrahydrodipicolinate + NAD+ + H2O <=> (2S,4S)-4-Hydroxy-2,3,4,5-tetrahydrodipicolinate + NADH + H+ (R04198, EC 1.17.1.8). Catalysed by 4-hydroxy-tetrahydrodipicolinate reductase: LMKG_00427. Alternatively: 2,3,4,5-Tetrahydrodipicolinate + NADP+ + H2O <=> (2S,4S)-4-Hydroxy-2,3,4,5-tetrahydrodipicolinate + NADPH + H+ (R04199, EC 1.17.1.8). Catalysed by 4-hydroxy-tetrahydrodipicolinate reductase: LMKG_00427.
5) 2,3,4,5-Tetrahydrodipicolinate <=> N-Acetyl-L-2-amino-6-oxopimelate. 2,3,4,5-Tetrahydrodipicolinate + Acetyl-CoA + H2O <=> N-Acetyl-L-2-amino-6-oxopimelate + CoA (R04364, EC 2.3.1.89). Catalysed by tetrahydrodipicolinate N-acetyltransferase: LMKG_01913.
6) N-Acetyl-L-2-amino-6-oxopimelate <=> N6-Acetyl-LL-2,6-diaminoheptanedioate. N6-Acetyl-LL-2,6-diaminoheptanedioate + 2-Oxoglutarate <=> N-Acetyl-L-2-amino-6-oxopimelate + L-Glutamate (R04467, EC 2.6.1.-). Catalysed by aminotransferase: LMKG_01918.
7) N6-Acetyl-LL-2,6-diaminoheptanedioate <=> LL-2,6-Diaminoheptanedioate. N6-Acetyl-LL-2,6-diaminoheptanedioate + H2O <=> Acetate + LL-2,6-Diaminoheptanedioate (R02733, EC 3.5.1.47). Catalysed by N-acetyldiaminopimelate deacetylase: LMKG_01912.
8) LL-2,6-Diaminoheptanedioate <=> meso-2,6-Diaminoheptanedioate (R02735, EC 5.1.1.7). Catalysed by diaminopimelate epimerase: LMKG_00306.
9) meso-2,6-Diaminoheptanedioate <=> L-Lysine. meso-2,6-Diaminoheptanedioate <=> L-Lysine + CO2 (R00451, EC 4.1.1.20). Catalysed by diaminopimelate decarboxylase: LMKG_00378.

## Reaction sequence 9
1) L-Aspartate <=> 4-Phospho-L-aspartate. Reaction R00480 (LMKG_00779, LMKG_03040, LMKG_03118), as in step 1 of reaction sequence 8.
2) 4-Phospho-L-aspartate <=> L-Aspartate 4-semialdehyde. Reaction R02291 (LMKG_00778), as in step 2 of reaction sequence 8.
3) L-Aspartate 4-semialdehyde <=> L-Homoserine. L-Homoserine + NAD+ <=> L-Aspartate 4-semialdehyde + NADH + H+ (R01773, EC 1.1.1.3). Catalysed by homoserine dehydrogenase: LMKG_02483. Alternatively: L-Homoserine + NADP+ <=> L-Aspartate 4-semialdehyde + NADPH + H+ (R01775, EC 1.1.1.3). Catalysed by homoserine dehydrogenase: LMKG_02483.
4) L-Homoserine <=> O-Succinyl-L-homoserine. Succinyl-CoA + L-Homoserine <=> CoA + O-Succinyl-L-homoserine (R01777, EC 2.3.1.46). Catalysed by homoserine O-acetyltransferase/O-succinyltransferase: LMKG_01298.

The pathway described above: Metabolic pathways - Listeria monocytogenes FSL R2-561
KEGG pathway lmg01100
Class: Pathway map
